# Metabolic pathways - Saccharophagus degradans (part 1 of 7)
KEGG pathway sde01100
Organism: Saccharophagus degradans (Prokaryotes > Bacteria > other Gammaproteobacteria > Saccharophagus)
Derived from the reference map by orthology, which does not show that the pathway is active here.
Class: Pathway map

Fatty acid biosynthesis, elongation (module M00083, complete in this genome)
1) Acetyl-[acyl-carrier protein] + Malonyl-[acyl-carrier protein] <=> Acetoacetyl-[acp]. Acetyl-[acyl-carrier protein] + Malonyl-[acyl-carrier protein] <=> Acetoacetyl-[acp] + CO2 + Acyl-carrier protein (R04355, EC 2.3.1.179, 2.3.1.41). Catalysed by 3-oxoacyl-[acyl-carrier-protein] synthase I: Sde_0998; 3-oxoacyl-[acyl-carrier-protein] synthase II: Sde_1631, fabB (Sde_2457).
2) Acetoacetyl-[acp] <=> (3R)-3-Hydroxybutanoyl-[acyl-carrier protein]. (3R)-3-Hydroxybutanoyl-[acyl-carrier protein] + NADP+ <=> Acetoacetyl-[acp] + NADPH + H+ (R04533, EC 1.1.1.100). Catalysed by 3-oxoacyl-[acyl-carrier protein] reductase: Sde_1629, Sde_3281.
3) (3R)-3-Hydroxybutanoyl-[acyl-carrier protein] <=> But-2-enoyl-[acyl-carrier protein]. (3R)-3-Hydroxybutanoyl-[acyl-carrier protein] <=> But-2-enoyl-[acyl-carrier protein] + H2O (R04428, EC 4.2.1.59). Catalysed by 3-hydroxyacyl-[acyl-carrier protein] dehydratase / trans-2-decenoyl-[acyl-carrier protein] isomerase: Sde_0999; 3-hydroxyacyl-[acyl-carrier-protein] dehydratase: Sde_2586.
4) But-2-enoyl-[acyl-carrier protein] <=> Butyryl-[acp]. Butyryl-[acp] + NAD+ <=> But-2-enoyl-[acyl-carrier protein] + NADH + H+ (R04429, EC 1.3.1.9). Catalysed by enoyl-[acyl-carrier protein] reductase / trans-2-enoyl-CoA reductase (NAD+): Sde_2625.
5) Butyryl-[acp] + Malonyl-[acyl-carrier protein] <=> 3-Oxohexanoyl-[acp]. Butyryl-[acp] + Malonyl-[acyl-carrier protein] <=> 3-Oxohexanoyl-[acp] + CO2 + Acyl-carrier protein (R04952, EC 2.3.1.179, 2.3.1.41). Catalysed by 3-oxoacyl-[acyl-carrier-protein] synthase I: Sde_0998; 3-oxoacyl-[acyl-carrier-protein] synthase II: Sde_1631, fabB.
6) 3-Oxohexanoyl-[acp] <=> (3R)-3-Hydroxyhexanoyl-[acyl-carrier protein]. (3R)-3-Hydroxyhexanoyl-[acyl-carrier protein] + NADP+ <=> 3-Oxohexanoyl-[acp] + NADPH + H+ (R04953, EC 1.1.1.100). Catalysed by 3-oxoacyl-[acyl-carrier protein] reductase: Sde_1629, Sde_3281.
7) (3R)-3-Hydroxyhexanoyl-[acyl-carrier protein] <=> trans-Hex-2-enoyl-[acp]. (3R)-3-Hydroxyhexanoyl-[acyl-carrier protein] <=> trans-Hex-2-enoyl-[acp] + H2O (R04954, EC 4.2.1.59). Catalysed by 3-hydroxyacyl-[acyl-carrier protein] dehydratase / trans-2-decenoyl-[acyl-carrier protein] isomerase: Sde_0999; 3-hydroxyacyl-[acyl-carrier-protein] dehydratase: Sde_2586.
8) trans-Hex-2-enoyl-[acp] <=> Hexanoyl-[acp]. Hexanoyl-[acp] + NAD+ <=> trans-Hex-2-enoyl-[acp] + NADH + H+ (R04955, EC 1.3.1.9). Catalysed by enoyl-[acyl-carrier protein] reductase / trans-2-enoyl-CoA reductase (NAD+): Sde_2625.
9) Hexanoyl-[acp] + Malonyl-[acyl-carrier protein] <=> 3-Oxooctanoyl-[acp]. Hexanoyl-[acp] + Malonyl-[acyl-carrier protein] <=> 3-Oxooctanoyl-[acp] + CO2 + Acyl-carrier protein (R04957, EC 2.3.1.179, 2.3.1.41). Catalysed by 3-oxoacyl-[acyl-carrier-protein] synthase I: Sde_0998; 3-oxoacyl-[acyl-carrier-protein] synthase II: Sde_1631, fabB.
10) 3-Oxooctanoyl-[acp] <=> (3R)-3-Hydroxyoctanoyl-[acyl-carrier protein]. (3R)-3-Hydroxyoctanoyl-[acyl-carrier protein] + NADP+ <=> 3-Oxooctanoyl-[acp] + NADPH + H+ (R04536, EC 1.1.1.100). Catalysed by 3-oxoacyl-[acyl-carrier protein] reductase: Sde_1629, Sde_3281.
11) (3R)-3-Hydroxyoctanoyl-[acyl-carrier protein] <=> trans-Oct-2-enoyl-[acp]. (3R)-3-Hydroxyoctanoyl-[acyl-carrier protein] <=> trans-Oct-2-enoyl-[acp] + H2O (R04537, EC 4.2.1.59). Catalysed by 3-hydroxyacyl-[acyl-carrier protein] dehydratase / trans-2-decenoyl-[acyl-carrier protein] isomerase: Sde_0999; 3-hydroxyacyl-[acyl-carrier-protein] dehydratase: Sde_2586.
12) trans-Oct-2-enoyl-[acp] <=> Octanoyl-[acp]. Octanoyl-[acp] + NAD+ <=> trans-Oct-2-enoyl-[acp] + NADH + H+ (R04958, EC 1.3.1.9). Catalysed by enoyl-[acyl-carrier protein] reductase / trans-2-enoyl-CoA reductase (NAD+): Sde_2625.
13) Octanoyl-[acp] + Malonyl-[acyl-carrier protein] <=> 3-Oxodecanoyl-[acp]. Octanoyl-[acp] + Malonyl-[acyl-carrier protein] <=> 3-Oxodecanoyl-[acp] + CO2 + Acyl-carrier protein (R04960, EC 2.3.1.179, 2.3.1.41). Catalysed by 3-oxoacyl-[acyl-carrier-protein] synthase I: Sde_0998; 3-oxoacyl-[acyl-carrier-protein] synthase II: Sde_1631, fabB.
14) 3-Oxodecanoyl-[acp] <=> (3R)-3-Hydroxydecanoyl-[acyl-carrier protein]. (3R)-3-Hydroxydecanoyl-[acyl-carrier protein] + NADP+ <=> 3-Oxodecanoyl-[acp] + NADPH (R04534, EC 1.1.1.100). Catalysed by 3-oxoacyl-[acyl-carrier protein] reductase: Sde_1629, Sde_3281.
15) (3R)-3-Hydroxydecanoyl-[acyl-carrier protein] <=> trans-Dec-2-enoyl-[acp]. (3R)-3-Hydroxydecanoyl-[acyl-carrier protein] <=> trans-Dec-2-enoyl-[acp] + H2O (R04535, EC 4.2.1.59). Catalysed by 3-hydroxyacyl-[acyl-carrier protein] dehydratase / trans-2-decenoyl-[acyl-carrier protein] isomerase: Sde_0999; 3-hydroxyacyl-[acyl-carrier-protein] dehydratase: Sde_2586.
16) trans-Dec-2-enoyl-[acp] <=> Decanoyl-[acp]. Decanoyl-[acp] + NAD+ <=> trans-Dec-2-enoyl-[acp] + NADH + H+ (R04961, EC 1.3.1.9). Catalysed by enoyl-[acyl-carrier protein] reductase / trans-2-enoyl-CoA reductase (NAD+): Sde_2625.
17) Decanoyl-[acp] + Malonyl-[acyl-carrier protein] <=> 3-Oxododecanoyl-[acp]. Decanoyl-[acp] + Malonyl-[acyl-carrier protein] <=> 3-Oxododecanoyl-[acp] + CO2 + Acyl-carrier protein (R04963, EC 2.3.1.179, 2.3.1.41). Catalysed by 3-oxoacyl-[acyl-carrier-protein] synthase I: Sde_0998; 3-oxoacyl-[acyl-carrier-protein] synthase II: Sde_1631, fabB.
18) 3-Oxododecanoyl-[acp] <=> (3R)-3-Hydroxydodecanoyl-[acyl-carrier protein]. (3R)-3-Hydroxydodecanoyl-[acyl-carrier protein] + NADP+ <=> 3-Oxododecanoyl-[acp] + NADPH + H+ (R04964, EC 1.1.1.100). Catalysed by 3-oxoacyl-[acyl-carrier protein] reductase: Sde_1629, Sde_3281.
19) (3R)-3-Hydroxydodecanoyl-[acyl-carrier protein] <=> trans-Dodec-2-enoyl-[acp]. (3R)-3-Hydroxydodecanoyl-[acyl-carrier protein] <=> trans-Dodec-2-enoyl-[acp] + H2O (R04965, EC 4.2.1.59). Catalysed by 3-hydroxyacyl-[acyl-carrier protein] dehydratase / trans-2-decenoyl-[acyl-carrier protein] isomerase: Sde_0999; 3-hydroxyacyl-[acyl-carrier-protein] dehydratase: Sde_2586.
20) trans-Dodec-2-enoyl-[acp] <=> Dodecanoyl-[acyl-carrier protein]. Dodecanoyl-[acyl-carrier protein] + NAD+ <=> trans-Dodec-2-enoyl-[acp] + NADH + H+ (R04724, EC 1.3.1.9). Catalysed by enoyl-[acyl-carrier protein] reductase / trans-2-enoyl-CoA reductase (NAD+): Sde_2625.
21) Dodecanoyl-[acyl-carrier protein] + Malonyl-[acyl-carrier protein] <=> 3-Oxotetradecanoyl-[acp]. Dodecanoyl-[acyl-carrier protein] + Malonyl-[acyl-carrier protein] <=> 3-Oxotetradecanoyl-[acp] + CO2 + Acyl-carrier protein (R04726, EC 2.3.1.179, 2.3.1.41). Catalysed by 3-oxoacyl-[acyl-carrier-protein] synthase I: Sde_0998; 3-oxoacyl-[acyl-carrier-protein] synthase II: Sde_1631, fabB.
22) 3-Oxotetradecanoyl-[acp] <=> (3R)-3-Hydroxytetradecanoyl-[acyl-carrier protein]. (3R)-3-Hydroxytetradecanoyl-[acyl-carrier protein] + NADP+ <=> 3-Oxotetradecanoyl-[acp] + NADPH + H+ (R04566, EC 1.1.1.100). Catalysed by 3-oxoacyl-[acyl-carrier protein] reductase: Sde_1629, Sde_3281.
23) (3R)-3-Hydroxytetradecanoyl-[acyl-carrier protein] <=> trans-Tetradec-2-enoyl-[acp]. (3R)-3-Hydroxytetradecanoyl-[acyl-carrier protein] <=> trans-Tetradec-2-enoyl-[acp] + H2O (R04568, EC 4.2.1.59). Catalysed by 3-hydroxyacyl-[acyl-carrier protein] dehydratase / trans-2-decenoyl-[acyl-carrier protein] isomerase: Sde_0999; 3-hydroxyacyl-[acyl-carrier-protein] dehydratase: Sde_2586.
24) trans-Tetradec-2-enoyl-[acp] <=> Tetradecanoyl-[acp]. Tetradecanoyl-[acp] + NAD+ <=> trans-Tetradec-2-enoyl-[acp] + NADH + H+ (R04966, EC 1.3.1.9). Catalysed by enoyl-[acyl-carrier protein] reductase / trans-2-enoyl-CoA reductase (NAD+): Sde_2625.
25) Tetradecanoyl-[acp] + Malonyl-[acyl-carrier protein] <=> 3-Oxohexadecanoyl-[acp]. Tetradecanoyl-[acp] + Malonyl-[acyl-carrier protein] <=> 3-Oxohexadecanoyl-[acp] + CO2 + Acyl-carrier protein (R04968, EC 2.3.1.179, 2.3.1.41). Catalysed by 3-oxoacyl-[acyl-carrier-protein] synthase I: Sde_0998; 3-oxoacyl-[acyl-carrier-protein] synthase II: Sde_1631, fabB.
26) 3-Oxohexadecanoyl-[acp] <=> (3R)-3-Hydroxypalmitoyl-[acyl-carrier protein]. (3R)-3-Hydroxypalmitoyl-[acyl-carrier protein] + NADP+ <=> 3-Oxohexadecanoyl-[acp] + NADPH + H+ (R04543, EC 1.1.1.100). Catalysed by 3-oxoacyl-[acyl-carrier protein] reductase: Sde_1629, Sde_3281.
27) (3R)-3-Hydroxypalmitoyl-[acyl-carrier protein] <=> trans-Hexadec-2-enoyl-[acp]. (3R)-3-Hydroxypalmitoyl-[acyl-carrier protein] <=> trans-Hexadec-2-enoyl-[acp] + H2O (R04544, EC 4.2.1.59). Catalysed by 3-hydroxyacyl-[acyl-carrier protein] dehydratase / trans-2-decenoyl-[acyl-carrier protein] isomerase: Sde_0999; 3-hydroxyacyl-[acyl-carrier-protein] dehydratase: Sde_2586.
28) trans-Hexadec-2-enoyl-[acp] <=> Hexadecanoyl-[acp]. Hexadecanoyl-[acp] + NAD+ <=> trans-Hexadec-2-enoyl-[acp] + NADH + H+ (R04969, EC 1.3.1.9). Catalysed by enoyl-[acyl-carrier protein] reductase / trans-2-enoyl-CoA reductase (NAD+): Sde_2625.

beta-Oxidation (module M00087, complete in this genome)
1) Palmitoyl-CoA <=> trans-Hexadec-2-enoyl-CoA. Palmitoyl-CoA + FAD <=> trans-Hexadec-2-enoyl-CoA + FADH2 (R01279, EC 1.3.8.7). Catalysed by acyl-CoA dehydrogenase: Sde_0166, Sde_3495.
2) trans-Hexadec-2-enoyl-CoA <=> (S)-3-Hydroxyhexadecanoyl-CoA. (S)-3-Hydroxyhexadecanoyl-CoA <=> trans-Hexadec-2-enoyl-CoA + H2O (R04738, EC 4.2.1.17). Catalysed by 3-hydroxyacyl-CoA dehydrogenase / enoyl-CoA hydratase / 3-hydroxybutyryl-CoA epimerase / enoyl-CoA isomerase: Sde_1605.
3) (S)-3-Hydroxyhexadecanoyl-CoA <=> 3-Oxopalmitoyl-CoA. (S)-3-Hydroxyhexadecanoyl-CoA + NAD+ <=> 3-Oxopalmitoyl-CoA + NADH + H+ (R04737, EC 1.1.1.35). Catalysed by 3-hydroxyacyl-CoA dehydrogenase / enoyl-CoA hydratase / 3-hydroxybutyryl-CoA epimerase / enoyl-CoA isomerase: Sde_1605.
4) 3-Oxopalmitoyl-CoA <=> Tetradecanoyl-CoA + Acetyl-CoA. Tetradecanoyl-CoA + Acetyl-CoA <=> CoA + 3-Oxopalmitoyl-CoA (R03991, EC 2.3.1.16). Catalysed by acetyl-CoA acyltransferase: Sde_1606.
5) Tetradecanoyl-CoA <=> trans-Tetradec-2-enoyl-CoA. Tetradecanoyl-CoA + FAD <=> trans-Tetradec-2-enoyl-CoA + FADH2 (R03990, EC 1.3.8.7). Catalysed by acyl-CoA dehydrogenase: Sde_0166, Sde_3495.
6) trans-Tetradec-2-enoyl-CoA <=> (S)-3-Hydroxytetradecanoyl-CoA. (S)-3-Hydroxytetradecanoyl-CoA <=> trans-Tetradec-2-enoyl-CoA + H2O (R04740, EC 4.2.1.17). Catalysed by 3-hydroxyacyl-CoA dehydrogenase / enoyl-CoA hydratase / 3-hydroxybutyryl-CoA epimerase / enoyl-CoA isomerase: Sde_1605.
7) (S)-3-Hydroxytetradecanoyl-CoA <=> 3-Oxotetradecanoyl-CoA. (S)-3-Hydroxytetradecanoyl-CoA + NAD+ <=> 3-Oxotetradecanoyl-CoA + NADH (R04739, EC 1.1.1.35). Catalysed by 3-hydroxyacyl-CoA dehydrogenase / enoyl-CoA hydratase / 3-hydroxybutyryl-CoA epimerase / enoyl-CoA isomerase: Sde_1605.
8) 3-Oxotetradecanoyl-CoA <=> Lauroyl-CoA + Acetyl-CoA. Lauroyl-CoA + Acetyl-CoA <=> CoA + 3-Oxotetradecanoyl-CoA (R03858, EC 2.3.1.16). Catalysed by acetyl-CoA acyltransferase: Sde_1606.
9) Lauroyl-CoA <=> 2-trans-Dodecenoyl-CoA. Lauroyl-CoA + FAD <=> 2-trans-Dodecenoyl-CoA + FADH2 (R03857, EC 1.3.8.7). Catalysed by acyl-CoA dehydrogenase: Sde_0166, Sde_3495.
10) 2-trans-Dodecenoyl-CoA <=> (S)-3-Hydroxydodecanoyl-CoA. (S)-3-Hydroxydodecanoyl-CoA <=> 2-trans-Dodecenoyl-CoA + H2O (R04170, EC 4.2.1.17). Catalysed by 3-hydroxyacyl-CoA dehydrogenase / enoyl-CoA hydratase / 3-hydroxybutyryl-CoA epimerase / enoyl-CoA isomerase: Sde_1605.
11) (S)-3-Hydroxydodecanoyl-CoA <=> 3-Oxododecanoyl-CoA. (S)-3-Hydroxydodecanoyl-CoA + NAD+ <=> 3-Oxododecanoyl-CoA + NADH + H+ (R04741, EC 1.1.1.35). Catalysed by 3-hydroxyacyl-CoA dehydrogenase / enoyl-CoA hydratase / 3-hydroxybutyryl-CoA epimerase / enoyl-CoA isomerase: Sde_1605.
12) 3-Oxododecanoyl-CoA <=> Decanoyl-CoA + Acetyl-CoA. Decanoyl-CoA + Acetyl-CoA <=> CoA + 3-Oxododecanoyl-CoA (R04742, EC 2.3.1.16). Catalysed by acetyl-CoA acyltransferase: Sde_1606.
13) Decanoyl-CoA <=> trans-Dec-2-enoyl-CoA. Decanoyl-CoA + FAD <=> trans-Dec-2-enoyl-CoA + FADH2 (R04754, EC 1.3.8.7). Catalysed by acyl-CoA dehydrogenase: Sde_0166, Sde_3495.
14) trans-Dec-2-enoyl-CoA <=> (S)-Hydroxydecanoyl-CoA. (S)-Hydroxydecanoyl-CoA <=> trans-Dec-2-enoyl-CoA + H2O (R04744, EC 4.2.1.17). Catalysed by 3-hydroxyacyl-CoA dehydrogenase / enoyl-CoA hydratase / 3-hydroxybutyryl-CoA epimerase / enoyl-CoA isomerase: Sde_1605.
15) (S)-Hydroxydecanoyl-CoA <=> 3-Oxodecanoyl-CoA. Reaction R04743. No gene is listed for this step.
16) 3-Oxodecanoyl-CoA <=> Octanoyl-CoA + Acetyl-CoA. Octanoyl-CoA + Acetyl-CoA <=> CoA + 3-Oxodecanoyl-CoA (R03778, EC 2.3.1.16). Catalysed by acetyl-CoA acyltransferase: Sde_1606.
17) Octanoyl-CoA <=> trans-Oct-2-enoyl-CoA. Octanoyl-CoA + FAD <=> trans-Oct-2-enoyl-CoA + FADH2 (R03777, EC 1.3.8.7). Catalysed by acyl-CoA dehydrogenase: Sde_0166, Sde_3495.
18) trans-Oct-2-enoyl-CoA <=> (S)-3-Hydroxyoctanoyl-CoA. (S)-3-Hydroxyoctanoyl-CoA <=> trans-Oct-2-enoyl-CoA + H2O (R04746, EC 4.2.1.17). Catalysed by 3-hydroxyacyl-CoA dehydrogenase / enoyl-CoA hydratase / 3-hydroxybutyryl-CoA epimerase / enoyl-CoA isomerase: Sde_1605.
19) (S)-3-Hydroxyoctanoyl-CoA <=> 3-Oxooctanoyl-CoA. (S)-3-Hydroxyoctanoyl-CoA + NAD+ <=> 3-Oxooctanoyl-CoA + NADH + H+ (R04745, EC 1.1.1.35). Catalysed by 3-hydroxyacyl-CoA dehydrogenase / enoyl-CoA hydratase / 3-hydroxybutyryl-CoA epimerase / enoyl-CoA isomerase: Sde_1605.
20) 3-Oxooctanoyl-CoA <=> Hexanoyl-CoA + Acetyl-CoA. Hexanoyl-CoA + Acetyl-CoA <=> CoA + 3-Oxooctanoyl-CoA (R04747, EC 2.3.1.16). Catalysed by acetyl-CoA acyltransferase: Sde_1606.
21) Hexanoyl-CoA <=> trans-Hex-2-enoyl-CoA. Hexanoyl-CoA + FAD <=> trans-Hex-2-enoyl-CoA + FADH2 (R04751, EC 1.3.8.7). Catalysed by acyl-CoA dehydrogenase: Sde_0166, Sde_3495.
22) trans-Hex-2-enoyl-CoA <=> (S)-Hydroxyhexanoyl-CoA. (S)-Hydroxyhexanoyl-CoA <=> trans-Hex-2-enoyl-CoA + H2O (R04749, EC 4.2.1.17). Catalysed by 3-hydroxyacyl-CoA dehydrogenase / enoyl-CoA hydratase / 3-hydroxybutyryl-CoA epimerase / enoyl-CoA isomerase: Sde_1605.
23) (S)-Hydroxyhexanoyl-CoA <=> 3-Oxohexanoyl-CoA. (S)-Hydroxyhexanoyl-CoA + NAD+ <=> 3-Oxohexanoyl-CoA + NADH + H+ (R04748, EC 1.1.1.35). Catalysed by 3-hydroxyacyl-CoA dehydrogenase / enoyl-CoA hydratase / 3-hydroxybutyryl-CoA epimerase / enoyl-CoA isomerase: Sde_1605.
24) 3-Oxohexanoyl-CoA <=> Butanoyl-CoA + Acetyl-CoA. Acetyl-CoA + Butanoyl-CoA <=> CoA + 3-Oxohexanoyl-CoA (R01177, EC 2.3.1.16, 2.3.1.9). Catalysed by acetyl-CoA C-acetyltransferase: Sde_3149; acetyl-CoA acyltransferase: Sde_1606.
25) Butanoyl-CoA <=> Crotonoyl-CoA. Butanoyl-CoA + FAD <=> FADH2 + Crotonoyl-CoA (R01175, EC 1.3.8.7). Catalysed by acyl-CoA dehydrogenase: Sde_0166, Sde_3495.
26) Crotonoyl-CoA <=> (S)-3-Hydroxybutanoyl-CoA. (S)-3-Hydroxybutanoyl-CoA <=> Crotonoyl-CoA + H2O (R03026, EC 4.2.1.17). Catalysed by 3-hydroxyacyl-CoA dehydrogenase / enoyl-CoA hydratase / 3-hydroxybutyryl-CoA epimerase / enoyl-CoA isomerase: Sde_1605.
27) (S)-3-Hydroxybutanoyl-CoA <=> Acetoacetyl-CoA. (S)-3-Hydroxybutanoyl-CoA + NAD+ <=> Acetoacetyl-CoA + NADH + H+ (R01975, EC 1.1.1.35). Catalysed by 3-hydroxyacyl-CoA dehydrogenase / enoyl-CoA hydratase / 3-hydroxybutyryl-CoA epimerase / enoyl-CoA isomerase: Sde_1605.
28) Acetoacetyl-CoA <=> Acetyl-CoA. 2 Acetyl-CoA <=> CoA + Acetoacetyl-CoA (R00238, EC 2.3.1.16, 2.3.1.9). Catalysed by acetyl-CoA C-acetyltransferase: Sde_3149; acetyl-CoA acyltransferase: Sde_1606.

Tetrahydrofolate biosynthesis, GTP => THF (module M00126, complete in this genome)
1) GTP <=> Formamidopyrimidine nucleoside triphosphate. GTP + H2O <=> Formamidopyrimidine nucleoside triphosphate (R00428, EC 3.5.4.16). Catalysed by GTP cyclohydrolase IA: Sde_2093.
2) Formamidopyrimidine nucleoside triphosphate <=> 2,5-Diaminopyrimidine nucleoside triphosphate. Formamidopyrimidine nucleoside triphosphate + H2O <=> 2,5-Diaminopyrimidine nucleoside triphosphate + Formate (R05046, EC 3.5.4.16). Catalysed by GTP cyclohydrolase IA: Sde_2093.
3) 2,5-Diaminopyrimidine nucleoside triphosphate <=> 2,5-Diamino-6-(5'-triphosphoryl-3',4'-trihydroxy-2'-oxopentyl)-amino-4-oxopyrimidine (R05048, EC 3.5.4.16). Catalysed by GTP cyclohydrolase IA: Sde_2093.
4) 2,5-Diamino-6-(5'-triphosphoryl-3',4'-trihydroxy-2'-oxopentyl)-amino-4-oxopyrimidine <=> 7,8-Dihydroneopterin 3'-triphosphate. 7,8-Dihydroneopterin 3'-triphosphate + H2O <=> 2,5-Diamino-6-(5'-triphosphoryl-3',4'-trihydroxy-2'-oxopentyl)-amino-4-oxopyrimidine (R04639, EC 3.5.4.16). Catalysed by GTP cyclohydrolase IA: Sde_2093.
5) 7,8-Dihydroneopterin 3'-triphosphate <=> Dihydroneopterin phosphate. Reaction R04638. No gene is listed for this step.
6) Dihydroneopterin phosphate <=> 7,8-Dihydroneopterin. Reaction R04621. No gene is listed for this step.
  Alternative to steps 5-6: 7,8-Dihydroneopterin 3'-triphosphate <=> 7,8-Dihydroneopterin. 7,8-Dihydroneopterin 3'-triphosphate + 3 H2O <=> 7,8-Dihydroneopterin + 3 Orthophosphate (R04620, EC 3.1.3.1). Catalysed by alkaline phosphatase: Sde_0655; alkaline phosphatase D: Sde_2654.
7) 7,8-Dihydroneopterin <=> 6-(Hydroxymethyl)-7,8-dihydropterin. 7,8-Dihydroneopterin <=> Glycolaldehyde + 6-(Hydroxymethyl)-7,8-dihydropterin (R03504, EC 4.1.2.25). Catalysed by 7,8-dihydroneopterin aldolase/epimerase/oxygenase: Sde_0723.
8) 6-(Hydroxymethyl)-7,8-dihydropterin <=> 6-Hydroxymethyl-7,8-dihydropterin diphosphate. ATP + 6-(Hydroxymethyl)-7,8-dihydropterin <=> AMP + 6-Hydroxymethyl-7,8-dihydropterin diphosphate (R03503, EC 2.7.6.3). Catalysed by 2-amino-4-hydroxy-6-hydroxymethyldihydropteridine diphosphokinase: Sde_0724, Sde_3377.
9) From the product of step 7: 6-(Hydroxymethyl)-7,8-dihydropterin <=> Dihydropteroate. 6-(Hydroxymethyl)-7,8-dihydropterin + 4-Aminobenzoate <=> Dihydropteroate + H2O (R03066, EC 2.5.1.15). Catalysed by dihydropteroate synthase: Sde_2719.
10) From the product of step 8: 6-Hydroxymethyl-7,8-dihydropterin diphosphate <=> Dihydropteroate. 6-Hydroxymethyl-7,8-dihydropterin diphosphate + 4-Aminobenzoate <=> Diphosphate + Dihydropteroate (R03067, EC 2.5.1.15). Catalysed by dihydropteroate synthase: Sde_2719.
11) Dihydropteroate <=> Dihydrofolate. ATP + Dihydropteroate + L-Glutamate <=> ADP + Orthophosphate + Dihydrofolate (R02237, EC 6.3.2.12, 6.3.2.17). Catalysed by dihydrofolate synthase / folylpolyglutamate synthase: Sde_2076.
12) Dihydrofolate <=> Tetrahydrofolate. Tetrahydrofolate + NAD+ <=> Dihydrofolate + NADH + H+ (R00936, EC 1.5.1.3). Catalysed by dihydrofolate reductase: Sde_0351. Alternatively: Tetrahydrofolate + NADP+ <=> Dihydrofolate + NADPH + H+ (R00939, EC 1.5.1.3). Catalysed by dihydrofolate reductase: Sde_0351.

Pentose phosphate pathway (Pentose phosphate cycle) (module M00004, complete in this genome)
1) beta-D-Glucose 6-phosphate <=> D-Glucono-1,5-lactone 6-phosphate. beta-D-Glucose 6-phosphate + NADP+ <=> D-Glucono-1,5-lactone 6-phosphate + NADPH + H+ (R02736, EC 1.1.1.363, 1.1.1.49). Catalysed by glucose-6-phosphate 1-dehydrogenase: Sde_1380. Alternatively: beta-D-Glucose 6-phosphate + NAD+ <=> D-Glucono-1,5-lactone 6-phosphate + NADH + H+ (R10907, EC 1.1.1.363). Catalysed by glucose-6-phosphate 1-dehydrogenase: Sde_1380.
2) D-Glucono-1,5-lactone 6-phosphate <=> 6-Phospho-D-gluconate. D-Glucono-1,5-lactone 6-phosphate + H2O <=> 6-Phospho-D-gluconate (R02035, EC 3.1.1.31). Catalysed by 6-phosphogluconolactonase: Sde_1446.
3) 6-Phospho-D-gluconate <=> D-Ribulose 5-phosphate. 6-Phospho-D-gluconate + NADP+ <=> D-Ribulose 5-phosphate + CO2 + NADPH + H+ (R01528, EC 1.1.1.44). Catalysed by 6-phosphogluconate dehydrogenase: Sde_0635. Alternatively: 6-Phospho-D-gluconate + NAD+ <=> D-Ribulose 5-phosphate + CO2 + NADH + H+ (R10221, EC 1.1.1.343). Catalysed by 6-phosphogluconate dehydrogenase: Sde_0635.
4) D-Ribulose 5-phosphate <=> D-Xylulose 5-phosphate (R01529, EC 5.1.3.1). Catalysed by ribulose-phosphate 3-epimerase: Sde_0746.
5) From the product of step 3: D-Ribulose 5-phosphate <=> D-Ribose 5-phosphate. D-Ribose 5-phosphate <=> D-Ribulose 5-phosphate (R01056, EC 5.3.1.6). Catalysed by ribose 5-phosphate isomerase A: Sde_3387; ribose 5-phosphate isomerase B: Sde_0612.
6) D-Ribose 5-phosphate + D-Xylulose 5-phosphate <=> Sedoheptulose 7-phosphate + D-Glyceraldehyde 3-phosphate. Sedoheptulose 7-phosphate + D-Glyceraldehyde 3-phosphate <=> D-Ribose 5-phosphate + D-Xylulose 5-phosphate (R01641, EC 2.2.1.1). Catalysed by transketolase: Sde_0472.
7) Sedoheptulose 7-phosphate + D-Glyceraldehyde 3-phosphate <=> D-Erythrose 4-phosphate + D-Fructose 6-phosphate (R08575, EC 2.2.1.2). Catalysed by transaldolase: Sde_0775, Sde_1485.
8) D-Erythrose 4-phosphate + D-Xylulose 5-phosphate <=> D-Fructose 6-phosphate + D-Glyceraldehyde 3-phosphate. D-Fructose 6-phosphate + D-Glyceraldehyde 3-phosphate <=> D-Erythrose 4-phosphate + D-Xylulose 5-phosphate (R01067, EC 2.2.1.1). Catalysed by transketolase: Sde_0472.
9) D-Fructose 6-phosphate <=> alpha-D-Glucose 6-phosphate. alpha-D-Glucose 6-phosphate <=> D-Fructose 6-phosphate (R13199, EC 5.3.1.9). Catalysed by glucose-6-phosphate isomerase: Sde_1006.
10) alpha-D-Glucose 6-phosphate <=> beta-D-Glucose 6-phosphate (R02739, EC 5.1.3.15, 5.3.1.9). Catalysed by glucose-6-phosphate 1-epimerase: Sde_1468; glucose-6-phosphate isomerase: Sde_1006.

Citrate cycle (TCA cycle, Krebs cycle) (module M00009, complete in this genome)
1) Acetyl-CoA + Oxaloacetate <=> Citrate. Citrate + CoA <=> Acetyl-CoA + H2O + Oxaloacetate (R00351, EC 2.3.3.1). Catalysed by citrate synthase: Sde_2111.
2) Citrate <=> Isocitrate. Citrate <=> cis-Aconitate + H2O (R01325, EC 4.2.1.3). Catalysed by aconitate hydratase: Sde_1991; aconitate hydratase 2 / 2-methylisocitrate dehydratase: Sde_1893. Then: Isocitrate <=> cis-Aconitate + H2O (R01900, EC 4.2.1.3). Catalysed by aconitate hydratase: Sde_1991; aconitate hydratase 2 / 2-methylisocitrate dehydratase: Sde_1893. Alternatively: Citrate <=> Isocitrate (R01324, EC 4.2.1.3). Catalysed by aconitate hydratase: Sde_1991; aconitate hydratase 2 / 2-methylisocitrate dehydratase: Sde_1893.
3) Isocitrate <=> 2-Oxoglutarate. Isocitrate + NADP+ <=> Oxalosuccinate + NADPH + H+ (R01899, EC 1.1.1.42). Catalysed by isocitrate dehydrogenase: Sde_1684. Then: Oxalosuccinate <=> 2-Oxoglutarate + CO2 (R00268, EC 1.1.1.42). Catalysed by isocitrate dehydrogenase: Sde_1684. Alternatively: Isocitrate + NADP+ <=> 2-Oxoglutarate + CO2 + NADPH + H+ (R00267, EC 1.1.1.42). Catalysed by isocitrate dehydrogenase: Sde_1684.
4) 2-Oxoglutarate + Enzyme N6-(lipoyl)lysine => [Dihydrolipoyllysine-residue succinyltransferase] S-succinyldihydrolipoyllysine. 2-Oxoglutarate + Thiamin diphosphate <=> 3-Carboxy-1-hydroxypropyl-ThPP + CO2 (R00621, EC 1.2.4.2). Catalysed by 2-oxoglutarate dehydrogenase E1 component: Sde_2106. Then: 3-Carboxy-1-hydroxypropyl-ThPP + Enzyme N6-(lipoyl)lysine <=> [Dihydrolipoyllysine-residue succinyltransferase] S-succinyldihydrolipoyllysine + Thiamin diphosphate (R03316, EC 1.2.4.2). Catalysed by 2-oxoglutarate dehydrogenase E1 component: Sde_2106. Alternatively: 2-Oxoglutarate + Enzyme N6-(lipoyl)lysine <=> [Dihydrolipoyllysine-residue succinyltransferase] S-succinyldihydrolipoyllysine + CO2 (R01700, EC 1.2.4.2). Catalysed by 2-oxoglutarate dehydrogenase E1 component: Sde_2106.
5) [Dihydrolipoyllysine-residue succinyltransferase] S-succinyldihydrolipoyllysine => Succinyl-CoA + Enzyme N6-(dihydrolipoyl)lysine. Succinyl-CoA + Enzyme N6-(dihydrolipoyl)lysine <=> CoA + [Dihydrolipoyllysine-residue succinyltransferase] S-succinyldihydrolipoyllysine (R02570, EC 2.3.1.61). Catalysed by 2-oxoglutarate dehydrogenase E2 component (dihydrolipoamide succinyltransferase): Sde_2105.
6) Enzyme N6-(dihydrolipoyl)lysine <=> Enzyme N6-(lipoyl)lysine. Enzyme N6-(dihydrolipoyl)lysine + NAD+ <=> Enzyme N6-(lipoyl)lysine + NADH + H+ (R07618, EC 1.8.1.4). Catalysed by dihydrolipoyl dehydrogenase: Sde_2104.
7) Succinyl-CoA <=> Succinate. ATP + Succinate + CoA <=> ADP + Orthophosphate + Succinyl-CoA (R00405, EC 6.2.1.5). Catalysed by succinyl-CoA synthetase alpha subunit: Sde_2102; succinyl-CoA synthetase beta subunit: Sde_2103.
8) Succinate <=> Fumarate. Quinone + Succinate <=> Hydroquinone + Fumarate (R02164, EC 1.3.5.1). Catalysed by succinate dehydrogenase flavoprotein subunit: Sde_2108; succinate dehydrogenase iron-sulfur subunit: Sde_2107; succinate dehydrogenase cytochrome b subunit: Sde_2110; succinate dehydrogenase membrane anchor subunit: Sde_2109.
9) Fumarate <=> (S)-Malate. (S)-Malate <=> Fumarate + H2O (R01082, EC 4.2.1.2). Catalysed by fumarate hydratase, class I: Sde_0888; fumarate hydratase, class II: Sde_1992.
10) (S)-Malate <=> Oxaloacetate. (S)-Malate + NAD+ <=> Oxaloacetate + NADH + H+ (R00342, EC 1.1.1.37). Catalysed by malate dehydrogenase: Sde_1659.

Valine/isoleucine biosynthesis, pyruvate => valine / 2-oxobutanoate => isoleucine (module M00019, complete in this genome)
1) Pyruvate <=> (S)-2-Acetolactate. (S)-2-Acetolactate + CO2 <=> 2 Pyruvate (R00226, EC 2.2.1.6). Catalysed by acetolactate synthase I/II/III large subunit: Sde_2544; acetolactate synthase I/III small subunit: Sde_2543.
2) (S)-2-Acetolactate <=> 3-Hydroxy-3-methyl-2-oxobutanoic acid (R05071, EC 1.1.1.86). Catalysed by ketol-acid reductoisomerase: Sde_2539.
3) 3-Hydroxy-3-methyl-2-oxobutanoic acid => (R)-2,3-Dihydroxy-3-methylbutanoate. (R)-2,3-Dihydroxy-3-methylbutanoate + NADP+ <=> 3-Hydroxy-3-methyl-2-oxobutanoic acid + NADPH + H+ (R04440, EC 1.1.1.86). Catalysed by ketol-acid reductoisomerase: Sde_2539.
  Alternative to steps 2-3: (S)-2-Acetolactate => (R)-2,3-Dihydroxy-3-methylbutanoate. (R)-2,3-Dihydroxy-3-methylbutanoate + NADP+ <=> (S)-2-Acetolactate + NADPH + H+ (R04439, EC 1.1.1.86). Catalysed by ketol-acid reductoisomerase: Sde_2539.
4) (R)-2,3-Dihydroxy-3-methylbutanoate <=> 3-Methyl-2-oxobutanoic acid. (R)-2,3-Dihydroxy-3-methylbutanoate <=> 3-Methyl-2-oxobutanoic acid + H2O (R04441, EC 4.2.1.9). Catalysed by dihydroxy-acid dehydratase: Sde_0358.
5) 3-Methyl-2-oxobutanoic acid <=> L-Valine. L-Valine + 2-Oxoglutarate <=> 3-Methyl-2-oxobutanoic acid + L-Glutamate (R01214, EC 2.6.1.42). Catalysed by branched-chain amino acid aminotransferase: Sde_0388, Sde_3057.
6) New starting compound: 2-Oxobutanoate <=> (S)-2-Aceto-2-hydroxybutanoate. Pyruvate + 2-Oxobutanoate <=> (S)-2-Aceto-2-hydroxybutanoate + CO2 (R08648, EC 2.2.1.6). Catalysed by acetolactate synthase I/II/III large subunit: Sde_2544; acetolactate synthase I/III small subunit: Sde_2543.
7) (S)-2-Aceto-2-hydroxybutanoate <=> (R)-3-Hydroxy-3-methyl-2-oxopentanoate (R05069, EC 1.1.1.86). Catalysed by ketol-acid reductoisomerase: Sde_2539.
8) (R)-3-Hydroxy-3-methyl-2-oxopentanoate => (R)-2,3-Dihydroxy-3-methylpentanoate. (R)-2,3-Dihydroxy-3-methylpentanoate + NADP+ <=> (R)-3-Hydroxy-3-methyl-2-oxopentanoate + NADPH + H+ (R05068, EC 1.1.1.86). Catalysed by ketol-acid reductoisomerase: Sde_2539.
9) (R)-2,3-Dihydroxy-3-methylpentanoate <=> (S)-3-Methyl-2-oxopentanoic acid. (R)-2,3-Dihydroxy-3-methylpentanoate <=> (S)-3-Methyl-2-oxopentanoic acid + H2O (R05070, EC 4.2.1.9). Catalysed by dihydroxy-acid dehydratase: Sde_0358.
10) (S)-3-Methyl-2-oxopentanoic acid <=> L-Isoleucine. L-Isoleucine + 2-Oxoglutarate <=> (S)-3-Methyl-2-oxopentanoic acid + L-Glutamate (R02199, EC 2.6.1.42). Catalysed by branched-chain amino acid aminotransferase: Sde_0388, Sde_3057.

De novo purine biosynthesis, PRPP + glutamine => IMP (module M00048, complete in this genome)
1) 5-Phospho-alpha-D-ribose 1-diphosphate + L-Glutamine <=> 5-Phosphoribosylamine. 5-Phosphoribosylamine + Diphosphate + L-Glutamate <=> L-Glutamine + 5-Phospho-alpha-D-ribose 1-diphosphate + H2O (R01072, EC 2.4.2.14). Catalysed by amidophosphoribosyltransferase: Sde_2072.
2) 5-Phosphoribosylamine <=> 5'-Phosphoribosylglycinamide. ATP + 5-Phosphoribosylamine + Glycine <=> ADP + Orthophosphate + 5'-Phosphoribosylglycinamide (R04144, EC 6.3.4.13). Catalysed by phosphoribosylamine---glycine ligase: Sde_0805.
3) 5'-Phosphoribosylglycinamide <=> 5'-Phosphoribosyl-N-formylglycinamide. 10-Formyltetrahydrofolate + 5'-Phosphoribosylglycinamide <=> Tetrahydrofolate + 5'-Phosphoribosyl-N-formylglycinamide (R04325, EC 2.1.2.2). Catalysed by phosphoribosylglycinamide formyltransferase 1: Sde_0893.
4) 5'-Phosphoribosyl-N-formylglycinamide <=> 2-(Formamido)-N1-(5'-phosphoribosyl)acetamidine. ATP + 5'-Phosphoribosyl-N-formylglycinamide + L-Glutamine + H2O <=> ADP + Orthophosphate + 2-(Formamido)-N1-(5'-phosphoribosyl)acetamidine + L-Glutamate (R04463, EC 6.3.5.3). Catalysed by phosphoribosylformylglycinamidine synthase: Sde_1478.
5) 2-(Formamido)-N1-(5'-phosphoribosyl)acetamidine <=> Aminoimidazole ribotide. ATP + 2-(Formamido)-N1-(5'-phosphoribosyl)acetamidine <=> ADP + Orthophosphate + Aminoimidazole ribotide (R04208, EC 6.3.3.1). Catalysed by phosphoribosylformylglycinamidine cyclo-ligase: Sde_0894.
